D2R05 (sirno/niche_expansion_data): Oxidative Phosphorylation
Organism: an organism or community that the file does not name
29 reactions and 57 genes.
The model file names no subsystems; reactions are grouped by the subsystem or pathway that their identifiers have in BiGG, VMH, KEGG or MetaCyc, so a group may be only a fragment of its pathway.

- ADP [cytosol] + Phosphate [cytosol] + 4 H+ [periplasm] -> ATP [cytosol] + 3 H+ [cytosol] + H2O [cytosol]. ATP synthase (four protons for one ATP) (periplasm) (EC 3.6.3.14), encoded by SEED_fig_6666666_289148_peg_569 or (SEED_fig_6666666_289148_peg_2800 and SEED_fig_6666666_289148_peg_2801 and SEED_fig_6666666_289148_peg_2802 and SEED_fig_6666666_289148_peg_2805 and SEED_fig_6666666_289148_peg_2806) or (SEED_fig_6666666_289148_peg_2799 and SEED_fig_6666666_289148_peg_2800 and SEED_fig_6666666_289148_peg_2801 and SEED_fig_6666666_289148_peg_2802 and SEED_fig_6666666_289148_peg_2803 and SEED_fig_6666666_289148_peg_2806) or (SEED_fig_6666666_289148_peg_2799 and SEED_fig_6666666_289148_peg_2800 and SEED_fig_6666666_289148_peg_2801 and SEED_fig_6666666_289148_peg_2802 and SEED_fig_6666666_289148_peg_2803 and SEED_fig_6666666_289148_peg_2804 and SEED_fig_6666666_289148_peg_2806) or (SEED_fig_6666666_289148_peg_2799 and SEED_fig_6666666_289148_peg_2800 and SEED_fig_6666666_289148_peg_2801 and SEED_fig_6666666_289148_peg_2802 and SEED_fig_6666666_289148_peg_2803 and SEED_fig_6666666_289148_peg_2804 and SEED_fig_6666666_289148_peg_2806 and SEED_fig_6666666_289148_peg_2807).
- 2 H+ [cytosol] + 0.5 O2 [cytosol] + Ubiquinol-8 [cytosol] -> H2O [cytosol] + Ubiquinone-8 [cytosol] + 2 H+ [extracellular space]. Cytochrome oxidase bd (ubiquinol-8: 2 protons), encoded by SEED_fig_6666666_289148_peg_465 and SEED_fig_6666666_289148_peg_466.
- 2 H+ [cytosol] + 0.5 O2 [cytosol] + Ubiquinol-8 [cytosol] -> H2O [cytosol] + Ubiquinone-8 [cytosol] + 2 H+ [periplasm]. Cytochrome oxidase bd (ubiquinol-8: 2 protons) (periplasm), encoded by SEED_fig_6666666_289148_peg_465 or (SEED_fig_6666666_289148_peg_2689 and SEED_fig_6666666_289148_peg_2690) or (SEED_fig_6666666_289148_peg_465 and SEED_fig_6666666_289148_peg_466).
- Glycerol 3-phosphate + Ubiquinone-8 -> Dihydroxyacetone phosphate + Ubiquinol-8 in the cytosol. Glycerol-3-phosphate dehydrogenase (ubiquinone-8), encoded by SEED_fig_6666666_289148_peg_2009 or SEED_fig_6666666_289148_peg_2427.
- 2-Demethylmenaquinone 8 + Glycerol 3-phosphate -> 2-Demethylmenaquinol 8 + Dihydroxyacetone phosphate in the cytosol. Glycerol-3-phosphate dehydrogenase (demethylmenaquinone-8) (EC 1.1.99.5), encoded by SEED_fig_6666666_289148_peg_2427.
- Ubiquinone-8 [cytosol] + D-Glucose [periplasm] + H2O [periplasm] -> Ubiquinol-8 [cytosol] + D-Gluconate [periplasm] + H+ [periplasm]. Glucose dehydrogenase (ubiquinone-8 as acceptor) (periplasm), encoded by SEED_fig_6666666_289148_peg_135 or SEED_fig_6666666_289148_peg_914.
- L-Lactate + Ubiquinone-8 -> Pyruvate + Ubiquinol-8 in the cytosol. L-Lactate dehydrogenase (ubiquinone) (EC 1.1.2.3), encoded by SEED_fig_6666666_289148_peg_1818.
- H+ + NADH + Ubiquinone-8 -> NAD+ + Ubiquinol-8 in the cytosol. NADH dehydrogenase (ubiquinone-8 ), encoded by SEED_fig_6666666_289148_peg_2188 or SEED_fig_6666666_289148_peg_2681 or SEED_fig_6666666_289148_peg_468.
- 2-Demethylmenaquinone 8 [cytosol] + 3.8 H+ [cytosol] + NADH [cytosol] -> 2-Demethylmenaquinol 8 [cytosol] + NAD+ [cytosol] + 2.8 H+ [extracellular space]. NADH dehydrogenase (demethylmenaquinone-8 & 2.8 protons) (EC 1.6.5.3), encoded by SEED_fig_6666666_289148_peg_468.
- 2-Demethylmenaquinone 8 + H+ + NADH -> 2-Demethylmenaquinol 8 + NAD+ in the cytosol. NADH dehydrogenase (demethylmenaquinone-8 & 0 protons), encoded by SEED_fig_6666666_289148_peg_2188 or SEED_fig_6666666_289148_peg_2681 or SEED_fig_6666666_289148_peg_468.
- H+ + NADPH + Ubiquinone-8 -> NADP+ + Ubiquinol-8 in the cytosol. NADPH Quinone Reductase (Ubiquinone-8), encoded by SEED_fig_6666666_289148_peg_421.
- NAD+ + NADPH -> NADH + NADP+ in the cytosol. NAD transhydrogenase (EC 1.6.1.3), encoded by (SEED_fig_6666666_289148_peg_2872 and SEED_fig_6666666_289148_peg_2874) or (SEED_fig_6666666_289148_peg_2872 and SEED_fig_6666666_289148_peg_2873 and SEED_fig_6666666_289148_peg_2874).
- 5 H+ + 3 NADH + Nitrite -> 2 H2O + 3 NAD+ + Ammonium in the cytosol. Nitrite Reductase (NADH) (EC 1.7.1.4), encoded by SEED_fig_6666666_289148_peg_1828 or SEED_fig_6666666_289148_peg_1829 or SEED_fig_6666666_289148_peg_3532 or (SEED_fig_6666666_289148_peg_1828 and SEED_fig_6666666_289148_peg_1829).
- H+ + NADPH + Ubiquinone -> NADP+ + Ubiquinol in the cytosol. QRr, encoded by SEED_fig_6666666_289148_peg_3692.
- FADH2 + Ubiquinone-8 -> FAD + Ubiquinol-8 in the cytosol. Succinate dehyrdogenase, encoded by SEED_fig_6666666_289148_peg_3666 and SEED_fig_6666666_289148_peg_3667.
- NADH [cytosol] + NADP+ [cytosol] + 2 H+ [extracellular space] -> 2 H+ [cytosol] + NAD+ [cytosol] + NADPH [cytosol]. NAD(P) transhydrogenase (EC 1.6.1.1), encoded by SEED_fig_6666666_289148_peg_2872 and SEED_fig_6666666_289148_peg_2874.
- NADH [cytosol] + NADP+ [cytosol] + 2 H+ [periplasm] -> 2 H+ [cytosol] + NAD+ [cytosol] + NADPH [cytosol]. NAD(P) transhydrogenase (periplasm) (EC 1.6.1.1), encoded by SEED_fig_6666666_289148_peg_2872 and SEED_fig_6666666_289148_peg_2874.
- H+ + NADPH + Oxidized thioredoxin -> NADP+ + Reduced thioredoxin in the cytosol. Thioredoxin reductase (NADPH) (EC 1.8.1.9), encoded by SEED_fig_6666666_289148_peg_1580 or SEED_fig_6666666_289148_peg_2465 or SEED_fig_6666666_289148_peg_2540 or SEED_fig_6666666_289148_peg_2958 or SEED_fig_6666666_289148_peg_3611 or (SEED_fig_6666666_289148_peg_1580 and SEED_fig_6666666_289148_peg_2540) or (SEED_fig_6666666_289148_peg_2540 and SEED_fig_6666666_289148_peg_2955).
- 2 H+ [cytosol] + 2 Ferricytochrome c [cytosol] + Ubiquinol [cytosol] -> 2 H+ [extracellular space] + 2 Ferrocytochrome c C42H53FeN8O6S2 [cytosol] + Ubiquinone [cytosol]. CYO1a, encoded by SEED_fig_6666666_289148_peg_1815.
- 0.5 O2 + 2 Ferrocytochrome c C42H53FeN8O6S2 -> H2O + 2 Ferricytochrome c in the cytosol. CYO1b, encoded by (SEED_fig_6666666_289148_peg_3889 and SEED_fig_6666666_289148_peg_3890 and SEED_fig_6666666_289148_peg_3892) or (SEED_fig_6666666_289148_peg_1671 and SEED_fig_6666666_289148_peg_1672 and SEED_fig_6666666_289148_peg_1673 and SEED_fig_6666666_289148_peg_1674) or (SEED_fig_6666666_289148_peg_3889 and SEED_fig_6666666_289148_peg_3890 and SEED_fig_6666666_289148_peg_3891 and SEED_fig_6666666_289148_peg_3892).
- 2 H+ [cytosol] + Ubiquinol-8 [cytosol] + 2 Ferricytochrome c [cytosol] -> Ubiquinone-8 [cytosol] + 2 H+ [periplasm] + 2 Ferrocytochrome c C42H53FeN8O6S2 [cytosol]. CYO1 KT, encoded by SEED_fig_6666666_289148_peg_2391 and SEED_fig_6666666_289148_peg_2392 and SEED_fig_6666666_289148_peg_2393.
- 2 H+ [cytosol] + Menaquinol 8 [cytosol] + 0.5 O2 [cytosol] -> H2O [cytosol] + Menaquinone 8 [cytosol] + 2 H+ [periplasm]. Cytochrome oxidase bd (menaquinol-8: 2 protons) (periplasm), encoded by SEED_fig_6666666_289148_peg_465 and SEED_fig_6666666_289148_peg_466.
- Glycerol 3-phosphate + Menaquinone 8 -> Dihydroxyacetone phosphate + Menaquinol 8 in the cytosol. Glycerol-3-phosphate dehydrogenase (menaquinone-8), encoded by SEED_fig_6666666_289148_peg_2427.
- L-Lactate + Menaquinone 8 -> Menaquinol 8 + Pyruvate in the cytosol. L-Lactate dehydrogenase (menaquinone) (EC 1.1.2.3), encoded by SEED_fig_6666666_289148_peg_1818.
- H+ + Menaquinone 8 + NADH -> Menaquinol 8 + NAD+ in the cytosol. NADH dehydrogenase (menaquinone-8 & 0 protons), encoded by SEED_fig_6666666_289148_peg_2188 or SEED_fig_6666666_289148_peg_2494 or SEED_fig_6666666_289148_peg_2681 or SEED_fig_6666666_289148_peg_468.
- 3 H+ [cytosol] + Menaquinone 8 [cytosol] + NADH [cytosol] -> Menaquinol 8 [cytosol] + NAD+ [cytosol] + 2 H+ [extracellular space]. NADH dehydrogenase (menaquinone-8 & 2 protons) (EC 1.6.5.3), encoded by SEED_fig_6666666_289148_peg_468.
- H+ + Menaquinone 8 + NADPH -> Menaquinol 8 + NADP+ in the cytosol. NADPH Quinone Reductase (Menaquinone-8), encoded by SEED_fig_6666666_289148_peg_2494.
- Fumarate + Ubiquinol-8 -> Ubiquinone-8 + Succinate in the cytosol. Fumarate reductase, encoded by SEED_fig_6666666_289148_peg_3045 and SEED_fig_6666666_289148_peg_3046 and SEED_fig_6666666_289148_peg_3047 and SEED_fig_6666666_289148_peg_3048.
- Ubiquinone-8 + Succinate -> Fumarate + Ubiquinol-8 in the cytosol. Succinate dehydrogenase (irreversible), encoded by SEED_fig_6666666_289148_peg_3664 or (SEED_fig_6666666_289148_peg_3666 and SEED_fig_6666666_289148_peg_3667) or (SEED_fig_6666666_289148_peg_3665 and SEED_fig_6666666_289148_peg_3666 and SEED_fig_6666666_289148_peg_3667) or (SEED_fig_6666666_289148_peg_3664 and SEED_fig_6666666_289148_peg_3665 and SEED_fig_6666666_289148_peg_3666 and SEED_fig_6666666_289148_peg_3667).